Lactobacillus alimentarius DSM 20249 (Tjmoutinho/Lactobacillus), a genome-scale metabolic model of Companilactobacillus alimentarius: subsystems with one or two reactions
The model file names no subsystems; reactions are grouped by the subsystem or pathway that their identifiers have in BiGG, VMH, KEGG or MetaCyc, so a group may be only a fragment of its pathway.

- H2O + NAD + trans-2-Methyl-5-isopropylhexa-2,5-dienal ⇌ NADH + 2 H+ + trans-2-Methyl-5-isopropylhexa-2,5-dienoic acid in the cytosol. trans-2-Methyl-5-isopropylhexa-2,5-dienal dehydrogenase (EC 1.2.1.-), encoded by 1423720_._3_._peg_._2019.
- H2O + NAD + cis-2-Methyl-5-isopropylhexa-2,5-dienal ⇌ NADH + 2 H+ + cis-2-Methyl-5-isopropylhexa-2,5-dienoic acid in the cytosol. cis-2-Methyl-5-isopropylhexa-2,5-dienal dehydrogenase (EC 1.2.1.-), encoded by 1423720_._3_._peg_._2019.
Subsystem: Limonene and pinene degradation

- S-Ribosylhomocysteine → Homocysteine + 4-5-dihydroxy-2-3-pentanedione in the cytosol. S-ribosylhomocysteine lyase (EC 4.4.1.21), encoded by 1423720_._3_._peg_._2150.
Subsystem: S-adenosyl-L-methionine cycle I

- Glycerol-3-phosphate + Ubiquinone-8 → Glycerone-phosphate + Ubiquinol-8 in the cytosol. sn-glycerol 3-phosphate:ubiquinone-8 oxidoreductase (EC 1.1.5.3, 1.1.99.5), encoded by 1423720_._3_._peg_._1220.
- Glycerol-3-phosphate + 2-Demethylmenaquinone 8 ⇌ Glycerone-phosphate + 2-Demethylmenaquinol 8 in the cytosol. anaerobic glycerol-3-phosphate dehydrogenase (EC 1.1.5.3, 1.1.99.5), encoded by 1423720_._3_._peg_._1220.
Subsystem: glycerol-3-phosphate to cytochrome bo oxidase electron transfer

- H2O + PPi → 2 Phosphate + H+ in the cytosol. diphosphate phosphohydrolase (EC 3.6.1.1), encoded by 1423720_._3_._peg_._1831.
Subsystem: (aminomethyl)phosphonate degradation

- ATP + Acetate ⇌ ADP + Acetylphosphate in the cytosol. ATP:acetate phosphotransferase (EC 2.7.2.1, 2.7.2.15), encoded by 1423720_._3_._peg_._1369 or 1423720_._3_._peg_._1490 or 1423720_._3_._peg_._1571 or 1423720_._3_._peg_._237.
- Phosphate + Acetyl-CoA ⇌ CoA + Acetylphosphate in the cytosol. acetyl-CoA:phosphate acetyltransferase (EC 2.3.1.8), encoded by 1423720_._3_._peg_._166.
Subsystem: Taurine and hypotaurine metabolism

- NAD + 2-Deoxy-D-gluconate ⇌ NADH + H+ + 3-Dehydro-2-deoxy-D-gluconate in the cytosol. 2-deoxy-D-gluconate 3-dehydrogenase (EC 1.1.1.125), encoded by 1423720_._3_._peg_._1354 or 1423720_._3_._peg_._1376.
Subsystem: 2-deoxy-D-glucose 6-phosphate degradation

- H2O + Inositol 1-phosphate → Phosphate + L-Inositol in the cytosol. 1D-myo-Inositol 1-phosphate phosphohydrolase (EC 3.1.3.25), encoded by 1423720_._3_._peg_._1678.
- H2O + Inositol 4-phosphate → Phosphate + L-Inositol in the cytosol. 1D-myo-Inositol 4-phosphate phosphohydrolase (EC 3.1.3.25), encoded by 1423720_._3_._peg_._1678.
Subsystem: Inositol phosphate metabolism

- H2O + NAD + beta-Alanopine ⇌ NADH + Pyruvate + H+ + beta-Alanine in the cytosol. N-(D-1-carboxyethyl)-beta-alanine:NAD+ oxidoreductase (beta-alanine-forming) (EC 1.5.1.26), encoded by 1423720_._3_._peg_._1811.
Subsystem: pyruvate fermentation to opines

- NAD + CoA + Acetaldehyde ⇌ NADH + Acetyl-CoA + H+ in the cytosol. acetaldehyde:NAD+ oxidoreductase (CoA-acetylating) (EC 1.2.1.10), encoded by 1423720_._3_._peg_._235.
Subsystem: Phenylalanine metabolism

- 2 Acetyl-CoA ⇌ CoA + Acetoacetyl-CoA in the cytosol. Acetyl-CoA:acetyl-CoA C-acetyltransferase (EC 2.3.1.9), encoded by 1423720_._3_._peg_._884 or 1423720_._3_._peg_._884.
- NAD + 1-Alcohol ⇌ NADH + H+ + RCHO in the cytosol. primary_alcohol:NAD+ oxidoreductase (EC 1.1.1.1, 1.1.1.71), encoded by 1423720_._3_._peg_._1550 or 1423720_._3_._peg_._1787 or 1423720_._3_._peg_._235 or 1423720_._3_._peg_._576.
Subsystem: Fatty Acid Degradation

- UDP-N-acetyl-D-mannosamine + Undecaprenyl diphospho N-acetyl-glucosamine ⇌ UDP + N-Acetyl-beta-D-mannosaminyl-1,4-N-acetyl-D- glucosaminyldiphosphoundecaprenol in the cytosol. UDP-N-acetyl-D-mannosamine:N-acetyl-beta-D-glucosaminyldiphosphoundecaprenol beta-1,4-N-acetylmannosaminyltransferase (EC 2.4.1.187), encoded by 1423720_._3_._peg_._627.
Subsystem: poly(ribitol phosphate) wall teichoic acid biosynthesis I (B. subtilis)

- S-Adenosyl-L-methionine + Cycloartenol ⇌ S-Adenosyl-homocysteine + H+ + 24-Methylenecycloartanol in the cytosol. rxn07312 (EC 2.1.1.41), encoded by 1423720_._3_._peg_._1810.
- S-Adenosyl-L-methionine + Zymosterol ⇌ S-Adenosyl-homocysteine + H+ + Fecosterol in the cytosol. S-Adenosyl-L-methionine:zymosterol C-methyltransferase (EC 2.1.1.41), encoded by 1423720_._3_._peg_._1810.
Subsystem: Steroid biosynthesis

- D-Citramalate ⇌ H2O + Citraconate in the cytosol. (R)-2-Methylmalate hydro-lyase (EC 4.2.1.35), encoded by 1423720_._3_._peg_._524.
- H2O + Citraconate ⇌ D-erythro-3-Methylmalate in the cytosol. rxn02751, encoded by 1423720_._3_._peg_._524.
Subsystem: Valine, leucine and isoleucine biosynthesis

- 2 Sucrose ⇌ D-Glucose + 1F-beta-D-Fructosylsucrose in the cytosol. sucrose:sucrose 1'-beta-D-fructosyltransferase (EC 2.4.1.99), encoded by 1423720_._3_._peg_._625.
Subsystem: fructan biosynthesis

- Glycerol [cytosol] ⇌ Glycerol [extracellular]. glycerol transport in/out via diffusion reversible, encoded by 1423720_._3_._peg_._1500 or 1423720_._3_._peg_._90.
Subsystem: glycerol degradation I

- ATP + Dephospho-CoA ⇌ Adenine + 2'-(5''-triphosphoribosyl)-3'-dephospho-CoA in the cytosol. ATP:3'-dephospho-CoA 5-triphosphoribosyltransferase (EC 2.4.2.52, 2.7.8.25), encoded by 1423720_._3_._peg_._1606.
Subsystem: citrate lyase activation

- L-Arginine + Glyceraldehyde3-phosphate ⇌ Phosphate + H+ + L-N2-(2-Carboxyethyl)arginine in the cytosol. rxn03762 (EC 2.5.1.66), encoded by 1423720_._3_._peg_._1214 or 1423720_._3_._peg_._1616.
Subsystem: Clavulanic acid biosynthesis

- H2O + Acetyl-CoA + Acetoacetyl-CoA → CoA + H+ + HMG-CoA in the cytosol. acetyl-CoA:acetoacetyl-CoA C-acetyltransferase (thioester-hydrolysing, carboxymethyl-forming) (EC 2.3.3.10, 4.1.3.5), encoded by 1423720_._3_._peg_._886.
Subsystem: Synthesis and degradation of ketone bodies

- NADP + Shikimate ⇌ NADPH + H+ + 3-Dehydroshikimate in the cytosol. Shikimate:NADP+ 3-oxidoreductase (EC 1.1.1.25, 1.1.1.282), encoded by 1423720_._3_._peg_._1374 or 1423720_._3_._peg_._1375.
Subsystem: Phenylalanine, tyrosine and tryptophan biosynthesis

- 2 GSH + 15(S)-HPETE ⇌ H2O + Oxidized glutathione + 15(S)-HETE in the cytosol. Glutathione: 15-HPETE oxidoreductase (EC 1.11.1.9), encoded by 1423720_._3_._peg_._38.
- 2 GSH + 5(S)-HPETE ⇌ H2O + Oxidized glutathione + 5-HETE in the cytosol. Glutathione: 5-HPETE oxidoreductase (EC 1.11.1.9), encoded by 1423720_._3_._peg_._38.
Subsystem: Arachidonic acid metabolism

- CMP + 2 H+ + Plasmenylethanolamine ⇌ CDPethanolamine + 1-Alkenyl-2-acylglycerol in the cytosol. rxn07261 (EC 2.7.8.1), encoded by 1423720_._3_._peg_._1646.
- CDPethanolamine + 1-Alkyl-2-acylglycerol ⇌ CMP + 2 H+ + 1-Alkyl-2-acylglycerophosphoethanolamine in the cytosol. CDPethanolamine:1-alkyl-2-acylglycerol ethanolaminephosphotransferase (EC 2.7.8.1), encoded by 1423720_._3_._peg_._1646.
Subsystem: Ether lipid metabolism

- ATP + Lipoate ⇌ PPi + Lipoyl-AMP in the cytosol. ATP:lipoate adenylyltransferase (EC 2.7.7.63), encoded by 1423720_._3_._peg_._1218 or 1423720_._3_._peg_._1439 or 1423720_._3_._peg_._1440 or 1423720_._3_._peg_._1901.
Subsystem: Lipoic acid metabolism

- H2O + NAD + 1-Hydroxy-2-naphthaldehyde ⇌ NADH + 2 H+ + 1-Hydroxy-2-naphthoate in the cytosol. rxn03921 (EC 1.2.1.-), encoded by 1423720_._3_._peg_._2019.
- H2O + NAD + o-Formylbenzoic acid ⇌ NADH + 2 H+ + Phthalate in the cytosol. 2-formylbenzoate:NAD+ oxidoreductase (EC 1.2.1.78), encoded by 1423720_._3_._peg_._2019.
Subsystem: Polycyclic aromatic hydrocarbon degradation

- 2-Oxo-6-aminocaproate → H2O + H+ + delta1-Piperideine-2-carboxylate in the cytosol. 6-Amino-2-oxohexanoate cyclation, no gene assigned.
- H2O + NADP + Lysopine ⇌ NADPH + Pyruvate + L-Lysine + H+ in the cytosol. N2-(D-1-carboxylethyl)-L-lysine:NADP+ oxidoreductase (L-lysine-forming) (EC 1.5.1.16), encoded by 1423720_._3_._peg_._1479.
Subsystem: Lysine degradation

- NAD + trans-3-Chloro-2-propene-1-ol ⇌ NADH + H+ + 3-Chloroallyl aldehyde in the cytosol. trans-3-Chloro-2-propene-1-ol:NAD+ oxidoreductase (EC 1.1.1.1), encoded by 1423720_._3_._peg_._1550 or 1423720_._3_._peg_._1787 or 1423720_._3_._peg_._235 or 1423720_._3_._peg_._576.
- NAD + cis-3-Chloro-2-propene-1-ol ⇌ NADH + H+ + cis-3-Chloroallyl aldehyde in the cytosol. cis-3-Chloro-2-propene-1-ol:NAD+ oxidoreductase (EC 1.1.1.1), encoded by 1423720_._3_._peg_._1550 or 1423720_._3_._peg_._1787 or 1423720_._3_._peg_._235 or 1423720_._3_._peg_._576.
Subsystem: Chloroalkane and chloroalkene degradation

- H2O + DNTP ⇌ H+ + PNP + DETP in the cytosol. rxn03721 (EC 3.1.8.1), encoded by 1423720_._3_._peg_._1197.
- H2O + Paraoxon ⇌ H+ + PNP + Diethylphosphoric acid in the cytosol. rxn03837 (EC 3.1.8.1), encoded by 1423720_._3_._peg_._1197.
Subsystem: Aminobenzoate degradation

- S-Adenosyl-L-methionine + Apigenin ⇌ S-Adenosyl-homocysteine + H+ + Acacetin in the cytosol. S-Adenosyl-L-methionine:5,7,4'-trihydroxyflavone 4'-O-methyltransferase (EC 2.1.1.75), encoded by 1423720_._3_._peg_._1959.
- H2O + Luteolin 7-O-[beta-D-glucuronosyl-(1->2)-beta-D-glucuronide]-4'-O-beta-D- glucuronide ⇌ Glucuronate + Luteolin 7-O-beta-D-diglucuronide in the cytosol. beta-D-glucuronoside glucuronosohydrolase (EC 3.2.1.31), encoded by 1423720_._3_._peg_._952.
Subsystem: Flavone and flavonol biosynthesis

- ACTN ⇌ (S)-Acetoin in the cytosol. (R)-Acetoin racemase (EC 5.1.2.4), encoded by 1423720_._3_._peg_._2148.
- ATP + CoA + Acetoacetate → PPi + AMP + H+ + Acetoacetyl-CoA in the cytosol. Acetoacetate:CoA ligase (AMP-forming) (EC 6.2.1.16), encoded by 1423720_._3_._peg_._75 or 1423720_._3_._peg_._803 or 1423720_._3_._peg_._810.
Subsystem: Butanoate metabolism

- Isopentenyldiphosphate + Farnesyldiphosphate → PPi + H+ + trans,trans,cis-Geranylgeranyl diphosphate in the cytosol. Farnesyl diphosphate:Isopentenyl diphosphate farnesyl cistransferase (EC 2.5.1.-), encoded by 1423720_._3_._peg_._2192.
Subsystem: rubber biosynthesis

- DMAPP + Leachianone G ⇌ PPi + H+ + Sophoraflavanone G in the cytosol. dimethylallyl-diphosphate:leachianone-G 2''-dimethylallyltransferase (EC 2.5.1.71), encoded by 1423720_._3_._peg_._2119.
Subsystem: sophoraflavanone G biosynthesis

- Phosphoenolpyruvate + Glycerone ⇌ Pyruvate + Glycerone-phosphate in the cytosol. Phosphoenolpyruvate:glycerone phosphotransferase (EC 2.7.1.121), encoded by 1423720_._3_._peg_._1733 or 1423720_._3_._peg_._1733 or 1423720_._3_._peg_._1732 or 1423720_._3_._peg_._1731.
Subsystem: glycerol degradation V

- NAD + 6-Phospho-D-gluconate ⇌ NADH + CO2 + D-Ribulose5-phosphate in the cytosol. rxn11040 (EC 1.1.1.343, 1.1.1.44), encoded by 1423720_._3_._peg_._1235 or 1423720_._3_._peg_._1521 or 1423720_._3_._peg_._2098.
Subsystem: heterolactic fermentation

- ADP [cytosol] + Phosphate [cytosol] + 4 H+ [extracellular] ⇌ H2O [cytosol] + ATP [cytosol] + 3 H+ [cytosol]. F(1)-ATPase (EC 3.6.3.14, 7.1.2.2), encoded by 1423720_._3_._peg_._1611 and 1423720_._3_._peg_._1612 and 1423720_._3_._peg_._1613 and 1423720_._3_._peg_._1614.
Subsystem: ATP biosynthesis

- L-Alanine ⇌ D-Alanine in the cytosol. alanine racemase (EC 5.1.1.1), encoded by 1423720_._3_._peg_._1206 or 1423720_._3_._peg_._1452.
- ATP + 2 D-Alanine → ADP + Phosphate + H+ + Ala-Ala in the cytosol. D-AlanineD-Alanine ligase (ADP-forming) (EC 6.3.2.4), no gene assigned.
Subsystem: D-Alanine metabolism

- CTP + KDO → PPi + H+ + CMP-KDO in the cytosol. CTP:3-deoxy-D-manno-octulosonate cytidylyltransferase (EC 2.7.7.38), encoded by 1423720_._3_._peg_._2193.
Subsystem: Lipopolysaccharide biosynthesis

- D-Lactate + Ubiquinone-8 → Pyruvate + Ubiquinol-8 in the cytosol. D-lactate dehydrogenase (EC 1.1.-.-, 1.1.2.4, 1.1.5.-), encoded by 1423720_._3_._peg_._1322 or 1423720_._3_._peg_._1672.
Subsystem: superpathway of methylglyoxal degradation

- H2O + 2'-Hydroxybiphenyl-2-sulfinate ⇌ Sulfite + 2-Biphenylol in the cytosol. 2'-hydroxybiphenyl-2-sulfinate sulfohydrolase (EC 3.13.1.3), encoded by 1423720_._3_._peg_._2239.
Subsystem: dibenzothiophene desulfurization

- H2O + 3-Ketolactose ⇌ beta-D-Glucose + 3-Keto-beta-D-galactose in the cytosol. 3-Ketolactose galactohydrolase (EC 3.2.1.23), encoded by 1423720_._3_._peg_._1771 or 1423720_._3_._peg_._1909 or 1423720_._3_._peg_._2236.
Subsystem: lactose degradation II

- Violaxanthin ⇌ Neoxanthin in the cytosol. violaxanthin-neoxanthin isomerase (epoxide-opening) (EC 5.3.99.9), encoded by 1423720_._3_._peg_._1174 or 1423720_._3_._peg_._46.
- 9'-cis-Neoxanthin ⇌ 9-cis-Violaxanthin in the cytosol. violaxanthin-neoxanthin isomerase (epoxide-opening) (EC 5.3.99.9), encoded by 1423720_._3_._peg_._1174 or 1423720_._3_._peg_._46.
Subsystem: Carotenoid biosynthesis

- (Z)-Phenylacetaldehyde oxime ⇌ H2O + Benzyl cyanide in the cytosol. (Z)-phenylacetaldehyde-oxime hydro-lyase (EC 4.99.1.7), encoded by 1423720_._3_._peg_._1206.
Subsystem: Cyanoamino acid metabolism

- NADH + H+ + Chloral hydrate ⇌ H2O + NAD + Trichloroethanol in the cytosol. Trichloroethanol:NAD+ oxidoreductase (EC 1.1.1.1), encoded by 1423720_._3_._peg_._1550 or 1423720_._3_._peg_._1787 or 1423720_._3_._peg_._235 or 1423720_._3_._peg_._576.
Subsystem: Metabolism of xenobiotics by cytochrome P450

- ATP + Glycerol ⇌ ADP + H+ + Glycerol-3-phosphate in the cytosol. ATP:glycerol 3-phosphotransferase (EC 2.7.1.30), encoded by 1423720_._3_._peg_._447 or 1423720_._3_._peg_._631 or 1423720_._3_._peg_._632.
- NAD + Glycerol ⇌ NADH + H+ + D-Glyceraldehyde in the cytosol. Glycerol:NAD+ oxidoreductase (EC 1.1.1.-, 1.1.1.1, 1.1.1.21), encoded by 1423720_._3_._peg_._1550 or 1423720_._3_._peg_._1787 or 1423720_._3_._peg_._235 or 1423720_._3_._peg_._576.
Subsystem: Glycerolipid metabolism

- CMP-N-acetylneuraminate + GM3 ⇌ CMP + H+ + GD3 in the cytosol. CMP-N-acetylneuraminate:alpha-N-acetylneuraminyl-2,3-beta-D-galactoside alpha-2,8-N-acetylneuraminyltransferase (EC 2.4.99.8), encoded by 1423720_._3_._peg_._2136.
- H2O + GM1 ⇌ Galactose + GM2 in the cytosol. D-Galactosyl-N-acetyl-D-galactosaminyl-(N-acetylneuraminyl)-D- galactosyl-D-glucosylceramide galactohydrolase (EC 3.2.1.23), encoded by 1423720_._3_._peg_._1771 or 1423720_._3_._peg_._1909 or 1423720_._3_._peg_._2236.
Subsystem: Glycosphingolipid biosynthesis - ganglio series

- H+ + 4-Carboxymuconolactone → CO2 + 3-oxoadipate-enol-lactone in the cytosol. 4-Carboxymuconolactone carboxy-lyase (EC 4.1.1.44), encoded by 1423720_._3_._peg_._103 or 1423720_._3_._peg_._862.
- H2O + NADP + CO2 + Quinol → NADPH + O2 + 2 H+ + 4-Hydroxybenzoate in the cytosol. 4-hydroxybenzoate,NADPH:oxygen oxidoreductase (1-hydroxylating, decarboxylating) (EC 1.14.13.64), no gene assigned.
Subsystem: Benzoate degradation

- Homocysteine + S-Methyl-L-methionine ⇌ 2 L-Methionine + H+ in the cytosol. S-methylmethionine homocysteine transmethylase (EC 2.1.1.10), encoded by 1423720_._3_._peg_._539.
Subsystem: L-methionine salvage from L-homocysteine

- ATP + CoA + ocdca → PPi + AMP + H+ + strcoa in the cytosol. acyl-coenzyme A ligase (EC 6.2.1.3), encoded by 1423720_._3_._peg_._75 or 1423720_._3_._peg_._803 or 1423720_._3_._peg_._810.
- ATP + CoA + Myristic acid → PPi + AMP + H+ + Myristoyl-CoA in the cytosol. acyl-coenzyme A ligase (EC 6.2.1.3), encoded by 1423720_._3_._peg_._75 or 1423720_._3_._peg_._803 or 1423720_._3_._peg_._810.
Subsystem: long-chain fatty acid activation

- NADPH + H+ + N2-Acetyl-L-aminoadipyl-delta-phosphate → NADP + Phosphate + N2-Acetyl-L-aminoadipate semialdehyde in the cytosol. rxn04658 (EC 1.2.1.-), encoded by 1423720_._3_._peg_._2019.
Subsystem: L-lysine biosynthesis V

- H2O + Biuret ⇌ NH3 + Allophanate in the cytosol. biuret amidohydrolase (EC 3.5.1.84), encoded by 1423720_._3_._peg_._10 or 1423720_._3_._peg_._1671.
Subsystem: Atrazine degradation

- NAD + CoA + 2-Oxoglutarate ⇌ NADH + CO2 + Succinyl-CoA in the cytosol. 2-Oxoglutarate dehydrogenase complex (EC 1.2.1.M9, 1.2.4.2, 1.8.1.4), encoded by 1423720_._3_._peg_._72.
Subsystem: superpathway of cytosolic glycolysis (plants), pyruvate dehydrogenase and TCA cycle

- CO2 + 2-Oxobutyrate ⇌ H+ + Methyloxaloacetate in the cytosol. methyloxaloacetate carboxy-lyase (2-oxobutanoate-forming) (EC 4.1.1.3), encoded by 1423720_._3_._peg_._1936.
Subsystem: C5-Branched dibasic acid metabolism

- O2 + 2 p-hydroxyphenylpyruvate ⇌ 2 CO2 + 2 4-Hydroxyphenylacetate in the cytosol. 4-Hydroxyphenylpyruvate:oxygen oxidoreductase (decarboxylating) (EC 1.2.3.13), encoded by 1423720_._3_._peg_._1193.
- NAD + 3,4-Dihydroxyphenylethyleneglycol ⇌ NADH + H+ + 3,4-Dihydroxymandelaldehyde in the cytosol. 3,4-Dihydroxyphenylethyleneglycol:NAD+ oxidoreductase (EC 1.1.1.1), encoded by 1423720_._3_._peg_._1550 or 1423720_._3_._peg_._1787 or 1423720_._3_._peg_._235 or 1423720_._3_._peg_._576.
Subsystem: Tyrosine metabolism

- ATP + Sedoheptulose7-phosphate ⇌ ADP + H+ + Sedoheptulose 1,7-bisphosphate in the cytosol. ATP:Sedoheptulose 7-phosphate 1-phosphotransferase (EC 2.7.1.11), encoded by 1423720_._3_._peg_._1784 or 1423720_._3_._peg_._1063.
Subsystem: sedoheptulose bisphosphate bypass

- NADP + D-glucose-6-phosphate ⇌ NADPH + H+ + 6-phospho-D-glucono-1-5-lactone in the cytosol. D-glucose-6-phosphate:NADP+ 1-oxidoreductase (EC 1.1.1.363, 1.1.1.49), encoded by 1423720_._3_._peg_._1102.
Subsystem: pentose phosphate pathway (oxidative branch) I

- 3 S-Adenosyl-L-methionine ⇌ 4 H+ + 3 5-Methylthioadenosine + Nicotianamine in the cytosol. S-adenosyl-L-methionine:S-adenosyl-L-methionine 3-amino-3-carboxypropyltransferase (EC 2.5.1.43), encoded by 1423720_._3_._peg_._920.
Subsystem: 2'-deoxymugineic acid phytosiderophore biosynthesis

- D-Arabinonate ⇌ H2O + 2-Dehydro-3-deoxy-D-xylonate in the cytosol. D-Arabinonate hydro-lyase (EC 4.2.1.5), encoded by 1423720_._3_._peg_._1590 or 1423720_._3_._peg_._236.
Subsystem: superpathway of pentose and pentitol degradation

- NAD + CoA + 3MOP → NADH + CO2 + 2-Methylbutyryl-CoA in the cytosol. (S)-3-methyl-2-oxopentanoate:NAD+ 2-oxidoreductase (CoA-methylbutanoylating) (EC 1.2.1.-, 1.2.1.25), no gene assigned.
Subsystem: L-isoleucine degradation I

- S-Adenosyl-homocysteine + H+ + BET → S-Adenosyl-L-methionine + Dimethylglycine in the cytosol. S-adenosyl-L-methionine:N,N-dimethylglycine N-methyltransferase (EC 2.1.1.-, 2.1.1.157, 2.1.1.161), no gene assigned.
- S-Adenosyl-homocysteine + H+ + Dimethylglycine → S-Adenosyl-L-methionine + Sarcosine in the cytosol. S-adenosyl-L-methionine:sarcosine N-methyltransferase (EC 2.1.1.-, 2.1.1.156, 2.1.1.157), no gene assigned.
Subsystem: glycine betaine biosynthesis IV (from glycine)

- NAD + CoA + 4MOP → NADH + CO2 + Isovaleryl-CoA in the cytosol. 4-methyl-2-oxopentanoate:NAD+ oxidoreductase (CoA-mehtylpropanoylating) (EC 1.2.1.25), no gene assigned.
Subsystem: L-leucine degradation I

- UDP-N-acetylglucosamine + Undecaprenylphosphate → UMP + Undecaprenyl diphospho N-acetyl-glucosamine in the cytosol. UDP-N-acetyl-D-glucosamine:undecaprenyl-phosphate N-acetyl-D-glucosamine phosphotransferase (EC 2.7.8.33), no gene assigned.
Subsystem: enterobacterial common antigen biosynthesis

- 1-4-Dihydroxy-2-naphthoate + Farnesylfarnesylgeraniol → CO2 + PPi + 2-Demethylmenaquinol 8 in the cytosol. 1,4-dihydroxy-2-naphthoate octaprenyltransferase (EC 2.5.1.74), no gene assigned.
- S-Adenosyl-L-methionine + 2-Demethylmenaquinol 8 → S-Adenosyl-homocysteine + H+ + Menaquinol 8 in the cytosol. S-adenosylmethione:2-demthylmenaquinole methyltransferase (menaquinone 8) (EC 2.1.1.163), no gene assigned.
Subsystem: superpathway of chorismate metabolism